test_dfba_model (Halo-GEM): Transport, Outer Membrane
Organism: an organism that the file does not name
24 reactions and 12 genes.

1. Cobinamide transport via ton system (extermal)
   Cobinamide [extracellular space] + H+ [periplasm] -> Cobinamide [periplasm] + H+ [cytosol]
   Genes: TD01GL001454 and TD01GL001876 and TD01GL001877 and TD01GL002242

2. Coprogen transport via ton system (extracellular)
   H+ [periplasm] + Coprogen [extracellular space] -> H+ [cytosol] + Coprogen [periplasm]
   Genes: TD01GL001876 and TD01GL001877 and TD01GL002242 and TD01GL003596

3. Fe(III)hydroxamine transport via ton system (extracellular)
   Fe(III)hydroxamate [extracellular space] + H+ [periplasm] -> Fe(III)hydroxamate [periplasm] + H+ [cytosol]
   Genes: TD01GL001876 and TD01GL001877 and TD01GL002242 and TD01GL003662

4. Ferric-dicitrate transport via ton system (extracellular)
   Fe(III)dicitrate [extracellular space] + H+ [periplasm] -> Fe(III)dicitrate [periplasm] + H+ [cytosol]
   Genes: TD01GL001876 and TD01GL001877 and TD01GL002242 and TD01GL002881

5. Cob(1)alamin transport via ton system (extermal)
   Cob(I)alamin [extracellular space] + H+ [periplasm] -> Cob(I)alamin [periplasm] + H+ [cytosol]
   Genes: TD01GL001454 and TD01GL001876 and TD01GL001877 and TD01GL002242

6. Adenosylcobalimin transport via ton system (extermal)
   Adenosylcobalamin [extracellular space] + H+ [periplasm] -> Adenosylcobalamin [periplasm] + H+ [cytosol]
   Genes: TD01GL001454 and TD01GL001876 and TD01GL001877 and TD01GL002242

7. Ferrichrome transport via ton system (extracellular)
   Ferrichrome [extracellular space] + H+ [periplasm] -> Ferrichrome [periplasm] + H+ [cytosol]
   Genes: TD01GL001876 and TD01GL001877 and TD01GL002242 and TD01GL003662

8. Ferric 2,3-dihydroxybenzoylserine transport via ton system (extracellular)
   H+ [periplasm] + Ferric 2,3-dihydroxybenzoylserine [extracellular space] -> H+ [cytosol] + Ferric 2,3-dihydroxybenzoylserine [periplasm]
   Genes: (TD01GL001000 and TD01GL001876 and TD01GL001877 and TD01GL002242) or (TD01GL001876 and TD01GL001877 and TD01GL002242 and TD01GL002881)

9. Fe-enterobactin transport via ton system (extracellular)
   Fe-enterobactin [extracellular space] + H+ [periplasm] -> Fe-enterobactin [periplasm] + H+ [cytosol]
   Genes: TD01GL001876 and TD01GL001877 and TD01GL002242 and TD01GL002881

10. Ferroxamine transport via ton system (extracellular)
   Generic ferrioxamine-Fe-III [extracellular space] + H+ [periplasm] -> Generic ferrioxamine-Fe-III [periplasm] + H+ [cytosol]
   Genes: TD01GL001876 and TD01GL001877 and TD01GL002242 and TD01GL003662

11. Minocycline transport via TolC system
   Minocycline [periplasm] + H+ [periplasm] -> Minocycline [extracellular space] + H+ [cytosol]
   Genes: TD01GL001036 and TD01GL001037 and TD01GL001039

12. Novobiocin transport via TolC system
   Novobiocin [periplasm] + H+ [periplasm] -> Novobiocin [extracellular space] + H+ [cytosol]
   Genes: TD01GL001036 and TD01GL001037 and TD01GL001039

13. Doxorubicin transport via TolC system
   Doxorubicin [periplasm] + H+ [periplasm] -> Doxorubicin [extracellular space] + H+ [cytosol]
   Genes: TD01GL001036 and TD01GL001037 and TD01GL001039

14. Tetracycline transport via TolC system
   Tetracycline [periplasm] + H+ [periplasm] -> Tetracycline [extracellular space] + H+ [cytosol]
   Genes: TD01GL001036 and TD01GL001037 and TD01GL001039

15. Rifampin transport via TolC system
   Rifampin [periplasm] + H+ [periplasm] -> Rifampin [extracellular space] + H+ [cytosol]
   Genes: TD01GL001036 and TD01GL001037 and TD01GL001039

16. Chloramphenicol transport via TolC system
   Chloramphenicol [periplasm] + H+ [periplasm] -> Chloramphenicol [extracellular space] + H+ [cytosol]
   Genes: TD01GL001036 and TD01GL001037 and TD01GL001039

17. Fusidic acid transport via TolC system
   Fusidic acid [periplasm] + H+ [periplasm] -> Fusidic acid [extracellular space] + H+ [cytosol]
   Genes: TD01GL001036 and TD01GL001037 and TD01GL001039

18. Octadecenoate (n-C18:1) transport via facilitated irreversible diffusion (extracellular to periplasm)
   Octadecenoate (n-C18:1) [extracellular space] -> Octadecenoate (n-C18:1) [periplasm]
   Genes: TD01GL000477

19. Fatty acid (dodecanoate) transport via facilitated irreversible diffusion (extracellular to periplasm)
   Dodecanoate (n-C12:0) [extracellular space] -> Dodecanoate (n-C12:0) [periplasm]
   Genes: TD01GL000477

20. Hexadecanoate transport via facilitated irreversible diffusion (extracellular to periplasm)
   Hexadecanoate (n-C16:0) [extracellular space] -> Hexadecanoate (n-C16:0) [periplasm]
   Genes: TD01GL000477

21. Octadecanoate transport via facilitated irreversible diffusion (extracellular to periplasm)
   Octadecanoate (n-C18:0) [extracellular space] -> Octadecanoate (n-C18:0) [periplasm]
   Genes: TD01GL000477

22. Hexadecenoate transport via facilitated irreversible diffusion (extracellular to periplasm)
   Hexadecenoate (n-C16:1) [extracellular space] -> Hexadecenoate (n-C16:1) [periplasm]
   Genes: TD01GL000477

23. Tetradecanoate transport via facilitated irreversible diffusion (extracellular to periplasm)
   Tetradecanoate (n-C14:0) [extracellular space] -> Tetradecanoate (n-C14:0) [periplasm]
   Genes: TD01GL000477

24. Tetradecenoate transport via facilitated irreversible diffusion (extracellular to periplasm)
   Tetradecenoate (n-C14:1) [extracellular space] -> Tetradecenoate (n-C14:1) [periplasm]
   Genes: TD01GL000477

Genes: TD01GL001454, TD01GL001876, TD01GL001877, TD01GL002242, TD01GL003596, TD01GL003662, TD01GL002881, TD01GL001000, TD01GL001036, TD01GL001037, TD01GL001039, TD01GL000477